iCN718 strain model 470.2917: Arginine and proline metabolism
Organism: Acinetobacter baumannii strain 470.2917
18 reactions and 13 genes.

1. Arginine succinyltransferase, EC 2.3.1.109
   L-Arginine + Succinyl-CoA → CoA + H+ + N2-Succinyl-L-arginine  (cytosol)
   Genes: ABAYE0353

2. Succinylarginine dihydrolase, EC 3.5.3.23
   2 H2O + 2 H+ + N2-Succinyl-L-arginine → CO2 + 2 Ammonium + N2-Succinyl-L-ornithine  (cytosol)
   Genes: ABAYE0355

3. Succinylornithine transaminase, EC 2.6.1.81
   2-Oxoglutarate + N2-Succinyl-L-ornithine → L-Glutamate + N2-Succinyl-L-glutamate 5-semialdehyde  (cytosol)
   Genes: ABAYE0352

4. P5CCD
   L-Glutamate + H+ + NADH → L-Glutamate 5-semialdehyde + NAD+ + Phosphate  (cytosol)
   Genes: putA [ABAYE2108]

5. Succinylglutamic semialdehyde dehydrogenase, EC 1.2.1.71
   H2O + NAD+ + N2-Succinyl-L-glutamate 5-semialdehyde → 2 H+ + NADH + N2-Succinyl-L-glutamate  (cytosol)
   Genes: ABAYE0354

6. Succinylglutamate desuccinylase, EC 3.5.1.96
   H2O + N2-Succinyl-L-glutamate → L-Glutamate + Succinate  (cytosol)
   Genes: ABAYE0356

7. Arginyl-tRNA synthetase, EC 6.1.1.19
   L-Arginine + ATP C10H12N5O13P3 + TRNA(Arg) ⇌ AMP C10H12N5O7P + L-Arginyl-tRNA(Arg) + Diphosphate  (cytosol)
   Genes: ABAYE3732

8. Proline dehydrogenase, EC 1.5.-.-, 1.5.99.8
   FAD + L-Proline → 1-Pyrroline-5-carboxylate + FADH2 + H+  (cytosol)
   Genes: putA [ABAYE2108]

9. 1-pyrroline-5-carboxylate dehydrogenase, EC 1.2.1.88, 1.5.1.12
   1-Pyrroline-5-carboxylate + 2 H2O + NAD+ → L-Glutamate + H+ + NADH  (cytosol)
   Genes: putA [ABAYE2108]

10. Prolyl-tRNA synthetase, EC 6.1.1.15
   ATP C10H12N5O13P3 + L-Proline + TRNA(Pro) → AMP C10H12N5O7P + Diphosphate + L-Prolyl-tRNA(Pro)  (cytosol)
   Genes: ABAYE0663

11. L-1-pyrroline-3-hydroxy-5-carboxylate dehydrogenase, EC 1.2.1.88, 1.5.1, 1.5.1.12
   L 1 Pyrroline 3 hydroxy 5 carboxylate C5H6NO3 + 2 H2O + NAD+ → L erythro 4 Hydroxyglutamate C5H8NO5 + H+ + NADH  (cytosol)
   Genes: putA [ABAYE2108]

12. L erythro 4 Hydroxyglutamate2 oxoglutarate aminotransferase, EC 2.6.1.23
   2-Oxoglutarate + L erythro 4 Hydroxyglutamate C5H8NO5 → 4 Hydroxy 2 oxoglutarate C5H4O6 + L-Glutamate  (cytosol)
   Genes: ABAYE0951

13. P5CDEG
   L erythro 4 Hydroxyglutamate C5H8NO5 + NAD+ ⇌ L 4 Hydroxyglutamate semialdehyde + NADH  (cytosol)
   Genes: putA [ABAYE2108]

14. PY5CCR
   L 1 Pyrroline 3 hydroxy 5 carboxylate C5H6NO3 + NADH → Trans 4 Hydroxy L proline + NAD+  (cytosol)
   Genes: ABAYE2533 or ABAYE3151

15. PY5CCR2
   L 1 Pyrroline 3 hydroxy 5 carboxylate C5H6NO3 + NADPH → Trans 4 Hydroxy L proline + NADP+  (cytosol)
   Genes: ABAYE2533 or ABAYE3151

16. PY5CDHE
   L 1 Pyrroline 3 hydroxy 5 carboxylate C5H6NO3 + 2 H2O + NADP+ → L erythro 4 Hydroxyglutamate C5H8NO5 + H+ + NADPH  (cytosol)
   Genes: putA [ABAYE2108]

17. CADH
   Creatinine + H2O ⇌ Sarcosine + Urea CH4N2O  (cytosol)
   Genes: p3ABAYE0029

18. PROR
   L-Proline ⇌ D-Proline  (cytosol)
   Genes: ABAYE2385

Genes: ABAYE0353, ABAYE3732, putA, ABAYE0663, ABAYE0951, ABAYE0354, ABAYE0352, ABAYE0356, ABAYE0355, ABAYE2533, ABAYE3151, p3ABAYE0029, ABAYE2385